Two-component system - Staphylococcus aureus subsp. aureus ST398 (MRSA)
KEGG pathway sug02020
Organism: Staphylococcus aureus subsp. aureus ST398 (MRSA) (Prokaryotes > Bacteria > Bacilli > Staphylococcus)
Derived from the reference map by orthology, which does not show that the pathway is active here.
Class: Environmental Information Processing > Signal transduction

Two-component signal transduction systems enable bacteria to sense, respond, and adapt to changes in their environment or in their intracellular state. Each two-component system consists of a sensor protein-histidine kinase (HK) and a response regulator (RR). In the prototypical two-component pathway, the sensor HK phosphorylates its own conserved His residue in response to a signal(s) in the environment. Subsequently, the phosphoryl group of HK is transferred onto a specific Asp residue on the RR. The activated RR can then effect changes in cellular physiology, often by regulating gene expression. Two-component pathways thus often enable cells to sense and respond to stimuli by inducing changes in transcription.

Interactions and regulation (reference wiring, genes placed by orthology)
* Key: -> activation, -| inhibition, => induced expression, =| repressed expression, --- binding, -+- dissociation, ..> indirect effect, -/- lost interaction, ... state change.
* Orthophosphate is linked to SAPIG1746 [phoR] (relation type not given)
* SAPIG1746 [phoR] -> SAPIG1747 [phoB1] (phosphorylation)
* SAPIG1747 [phoB1] => SAPIG2676 [ALP]
* Potassium cation -> SAPIG2120 [kdpD]
* SAPIG2120 [kdpD] -> SAPIG2121 [kdpE] (phosphorylation)
* SAPIG2121 [kdpE] => kdpA; kdpB; kdpC; SAPIG2119 [kdpF]
* SAPIG1978 [vraS] -> SAPIG1977 [vraR] (phosphorylation)
* Oxygen is linked to SAPIG1557 [resE] (relation type not given)
* SAPIG1557 [resE] -> SAPIG1558 [resD] (phosphorylation)
* SAPIG1558 [resD] => SAPIG1112 [COX15]
* SAPIG0021 [vicK] -> SAPIG0020 [vicR] (phosphorylation)
* Oxygen is linked to SAPIG2445 [nreB] (relation type not given)
* SAPIG2445 [nreB] -> SAPIG2444 [nreC] (phosphorylation)
* SAPIG2444 [nreC] => SAPIG2441 [narT]; SAPIG2446 [nreA]; SAPIG2445 [nreB]; SAPIG2444 [nreC]; SAPIG2450 [narG]; narH; narJ; narI
* Bacitracin is linked to the complex of SAPIG2671 [braE] + SAPIG2672 [braD] (relation type not given)
* SAPIG0782 [saeS] -> SAPIG0783 [saeR] (phosphorylation)
* Colistin sulfate/Polymyxin B is linked to the complex of SAPIG0739 [vraF] + SAPIG0740 [vraG] (relation type not given)
* SAPIG1416 [arlS] -> SAPIG1417 [arlR] (phosphorylation)
* SAPIG0273 [lytS] -> SAPIG0274 [lytT] (phosphorylation)
* SAPIG0274 [lytT] => SAPIG0275 [lrgA]; SAPIG0276 [lrgB]
* SAPIG2074 [agrD] is linked to SAPIG2075 [agrC] via AIP-1/AIP-2/AIP-3
* SAPIG2075 [agrC] -> SAPIG2076 [agrA] (phosphorylation)
* D-Glucose 6-phosphate is linked to the complex of SAPIG0234 [hptA] + SAPIG0233 [hptS] (relation type not given)
* SAPIG0233 [hptS] -> SAPIG0232 [hptR] (phosphorylation)
* SAPIG0232 [hptR] => SAPIG0231 [uhpT]
* SAPIG2671 [braE] -> SAPIG2673 [braS]
* SAPIG2673 [braS] -> SAPIG2674 [braR] (phosphorylation)
* SAPIG2674 [braR] => SAPIG2672 [braD]; SAPIG2671 [braE]; SAPIG2747 [bceA]; SAPIG2748 [bceB]
* SAPIG0740 [vraG] -> SAPIG0738 [graS]
* SAPIG0738 [graS] -> SAPIG0737 [graR] (phosphorylation)
* SAPIG0737 [graR] => SAPIG1361 [mprF]; SAPIG0739 [vraF]; SAPIG0740 [vraG]; dltA; SAPIG0916 [dltB]; dltC; SAPIG0918 [dltD]

Genes
* SAPIG1746: alkaline phosphatase synthesis sensor protein [K07636; EC 2.7.13.3]
* SAPIG1747: alkaline phosphatase synthesis transcriptional regulatory proteinphoP [K07658]
* SAPIG2676: alkaline phosphatase 3 (Alkaline phosphataseIII) (APase III) [K01077; EC 3.1.3.1]
* SAPIG1390: phosphate-binding protein PstS (PBP) [K02040]
* SAPIG1780: trypsin domain protein [K04771; EC 3.4.21.107]
* SAPIG2120: two component sensor protein [K07646; EC 2.7.13.3]
* SAPIG2121: KDP operon transcriptional regulatory protein KdpE [K07667]
* kdpA (SAPIG2118): K+-transporting ATPase, A subunit [K01546]
* kdpB (SAPIG2117): K+-transporting ATPase, B subunit [K01547; EC 7.2.2.6]
* kdpC (SAPIG2116): K+-transporting ATPase, C subunit [K01548]
* SAPIG2119: K+-transporting ATPase, F subunit, putative [K01545]
* SAPIG1557: sensor protein SrrB (Staphylococcal respiratory responseprotein B) [K07651; EC 2.7.13.3]
* SAPIG1558: transcriptional regulatory protein ResD [K07775]
* SAPIG1112: cytochrome aa3-controlling protein [K02259; EC 1.17.99.9]
* SAPIG0021: sensor protein YycG [K07652; EC 2.7.13.3]
* SAPIG0020: alkaline phosphatase synthesis transcriptional regulatory proteinphoP [K07668]
* dnaA (SAPIG0001): chromosomal replication initiator protein DnaA [K02313]
* SAPIG0782: histidine protein kinase SaeS [K10681; EC 2.7.13.3]
* SAPIG0783: response regulator SaeR [K10682]
* SAPIG2747: bacitracin export ATP-binding protein BceA [K11631]
* SAPIG2748: ABC transporter permease protein [K11632]
* SAPIG2671: ABC transporter [K19084]
* SAPIG2672: bacitracin export ATP-binding protein BceA [K19083]
* SAPIG2673: sensor kinase protein [K19081; EC 2.7.13.3]
* SAPIG2674: response regulator protein [K19082]
* SAPIG0740: ABC transporter, permease protein [K19080]
* SAPIG0739: bacitracin export ATP-binding protein BceA [K19079]
* SAPIG0738: sensor protein BceS [K19077; EC 2.7.13.3]
* SAPIG0737: DNA-binding response regulator [K19078]
* dltA (SAPIG0915): D-alanine-activating enzyme [K03367; EC 6.1.1.13]
* SAPIG0916: protein DltB [K03739]
* dltC (SAPIG0917): D-alanyl carrier protein [K14188; EC 6.1.1.13]
* SAPIG0918: poly D-alanine transfer protein [K03740]
* SAPIG1361: FmtC [K14205; EC 2.3.2.3]
* SAPIG1416: signal transduction histidine-protein kinase ArlS [K18940; EC 2.7.13.3]
* SAPIG1417: transcriptional regulatory protein ResD [K18941]
* SAPIG0936: kinase-associated protein B [K06347]
* SAPIG1755: NAD-dependent malic enzyme (NAD-ME) [K00027; EC 1.1.1.38]
* SAPIG0273: sensor protein LytS [K07704; EC 2.7.13.3]
* SAPIG0274: sensory transduction protein LytT [K07705]
* SAPIG0275: LrgA family protein [K05338]
* SAPIG0276: murein hydrolase export regulator [K05339]
* SAPIG2073: accessory gene regulator protein B [K07813]
* SAPIG2074: conserved domain protein [K07800]
* SAPIG2075: AgrC [K07706; EC 2.7.13.3]
* SAPIG2076: accessory gene regulator protein A [K07707]
* SAPIG2450: nitrate reductase, alpha subunit [K00370; EC 1.7.5.1, 1.7.99.-]
* narH (SAPIG2449): nitrate reductase, beta subunit [K00371; EC 1.7.5.1, 1.7.99.-]
* narI (SAPIG2447): respiratory nitrate reductase, gamma subunit [K00374; EC 1.7.5.1, 1.7.99.-]
* narJ (SAPIG2448): nitrate reductase molybdenum cofactor assembly chaperone [K00373]
* SAPIG0231: hexose phosphate transport protein [K07784]
* SAPIG1978: sensor protein VraS [K07681; EC 2.7.13.3]
* SAPIG1977: response regulator protein VraR [K07694]
* SAPIG2445: two component sensor histidine kinase [K07683; EC 2.7.13.3]
* SAPIG2444: transcriptional regulatory protein DegU (Protease production enhancerprotein) [K07696]
* SAPIG2446: NreA [K10851]
* SAPIG2441: nitrite extrusion protein (Nitrite facilitator) [K10850]
* glnA (SAPIG1311): glutamine synthetase, type I [K01915; EC 6.3.1.2]
* SAPIG0434: acetyl-CoA acetyltransferase (Acetoacetyl-CoA thiolase) [K00626; EC 2.3.1.9]
* SAPIG0650: acetyl-CoA acetyltransferase [K00626; EC 2.3.1.9]
* SAPIG0234: periplasmic iron binding protein [K25211]
* SAPIG0233: sensor histidine kinase family protein [K25212; EC 2.7.13.3]
* SAPIG0232: response regulator receiver protein [K25213]
* SAPIG1083: cytochrome D ubiquinol oxidase subunit I [K00425; EC 7.1.1.7]
* SAPIG1084: cytochrome D ubiquinol oxidase, subunit II [K00426; EC 7.1.1.7]
* SAPIG1974: low molecular weight protein-tyrosine-phosphatase yfkj (lmptp) [K25307; EC 3.1.3.48]
* SAPIG0178: UDP-N-acetylglucosamine 2-epimerase [K01791; EC 5.1.3.14]
* SAPIG2153: UDP-N-acetylglucosamine 2-epimerase [K01791; EC 5.1.3.14]
* SAPIG0177: NDP-N-acetyl-D-galactosaminuronic acid dehydrogenase [K02472; EC 1.1.1.336]
